Urea cycle in Streptococcus pneumoniae D39
Subsystem of AGORA2 Streptococcus pneumoniae D39, a genome-scale metabolic model of Streptococcus pneumoniae D39, version 2.01. It holds 3 reactions and 2 genes.

- L-Glutamate 5-semialdehyde -> 1-Pyrroline-5-carboxylate + H2O + H+ in the cytosol. L-Glutamate 5-Semialdehyde Dehydratase (Spontaneous), no gene assigned.
- Carbamoyl phosphate + Ornithine <-> L-citrulline + H+ + phosphate in the cytosol. ornithine carbamoyltransferase (EC 2.1.3.3), encoded by 373153.27.2121_21.peg.
- S-Adenosylmethioninamine + Putrescine -> 5-Methylthioadenosine + H+ + Spermidine in the cytosol. Spermidine Synthase (EC 2.5.1.16), encoded by SPD_RS04350.